# Metabolic pathways - Cellulomonas fimi (part 6 of 7)
KEGG pathway cfi01100
Organism: Cellulomonas fimi (Prokaryotes > Bacteria > Actinomycetota > Cellulomonas)
Projected from a reference pathway through KEGG orthologs, so not all of it need apply to this organism.

Further reactions:
* 2-Oxobutanoate <=> 2-(alpha-Hydroxypropyl)thiamine diphosphate. 2-Oxobutanoate + Thiamin diphosphate <=> 2-(alpha-Hydroxypropyl)thiamine diphosphate + CO2 (R10996, EC 1.2.4.4). Catalysed by 2-oxoisovalerate dehydrogenase E1 component subunit alpha: Celf_0252, Celf_2561; 2-oxoisovalerate dehydrogenase E1 component subunit beta: Celf_0253, Celf_2562.
* 2-(alpha-Hydroxypropyl)thiamine diphosphate <=> Enzyme N6-(S-propyldihydrolipoyl)lysine. 2-(alpha-Hydroxypropyl)thiamine diphosphate + Enzyme N6-(lipoyl)lysine <=> Enzyme N6-(S-propyldihydrolipoyl)lysine + Thiamin diphosphate (R10997, EC 1.2.4.4). Catalysed by 2-oxoisovalerate dehydrogenase E1 component subunit alpha: Celf_0252, Celf_2561; 2-oxoisovalerate dehydrogenase E1 component subunit beta: Celf_0253, Celf_2562.
* (S)-3-Methyl-2-oxopentanoic acid <=> [Dihydrolipoyllysine-residue (2-methylpropanoyl)transferase] S-(2-methylbutanoyl)dihydrolipoyllysine. (S)-3-Methyl-2-oxopentanoic acid + Enzyme N6-(lipoyl)lysine <=> [Dihydrolipoyllysine-residue (2-methylpropanoyl)transferase] S-(2-methylbutanoyl)dihydrolipoyllysine + CO2 (R04225, EC 1.2.4.4). Catalysed by 2-oxoisovalerate dehydrogenase E1 component subunit alpha: Celf_0252, Celf_2561; 2-oxoisovalerate dehydrogenase E1 component subunit beta: Celf_0253, Celf_2562.
* (S)-2-Methylbutanoyl-CoA <=> [Dihydrolipoyllysine-residue (2-methylpropanoyl)transferase] S-(2-methylbutanoyl)dihydrolipoyllysine. (S)-2-Methylbutanoyl-CoA + Enzyme N6-(dihydrolipoyl)lysine <=> CoA + [Dihydrolipoyllysine-residue (2-methylpropanoyl)transferase] S-(2-methylbutanoyl)dihydrolipoyllysine (R03174, EC 2.3.1.168). Catalysed by 2-oxoisovalerate dehydrogenase E2 component (dihydrolipoyl transacylase): Celf_0254, Celf_2563.
* alpha-D-Glucose <=> D-Fructose (R00878, EC 5.3.1.5). Catalysed by xylose isomerase: Celf_0580.
* D-Fructose <=> D-Fructose 6-phosphate. ATP + D-Fructose <=> ADP + D-Fructose 6-phosphate (R00760, EC 2.7.1.4). Catalysed by fructokinase: Celf_2920.
* D-Fructose 1-phosphate <=> Glycerone phosphate. D-Fructose 1-phosphate <=> Glycerone phosphate + D-Glyceraldehyde (R02568, EC 4.1.2.13). Catalysed by fructose-bisphosphate aldolase, class II: Celf_3241.
* D-Fructose 1-phosphate <=> D-Fructose 1,6-bisphosphate. ATP + D-Fructose 1-phosphate <=> ADP + D-Fructose 1,6-bisphosphate (R13203, EC 2.7.1.56). Catalysed by 1-phosphofructokinase: Celf_1078, Celf_3164.
* D-Fructose <=> D-Fructose 1-phosphate. Protein N(pi)-phospho-L-histidine + D-Fructose <=> Protein histidine + D-Fructose 1-phosphate (R03232, EC 2.7.1.202). Catalysed by fructose PTS system EIIA component: Celf_1079; fructose PTS system EIIBC or EIIC component: Celf_1080.
* alpha-D-Glucose <=> beta-D-Glucose (R01602, EC 5.1.3.3). Catalysed by aldose 1-epimerase: Celf_0316, Celf_2647.
* beta-D-Glucose <=> beta-D-Glucose 6-phosphate. ATP + beta-D-Glucose <=> ADP + beta-D-Glucose 6-phosphate (R01600, EC 2.7.1.2). Catalysed by glucokinase: Celf_1350, Celf_2174.
* beta-D-Glucose <=> beta-D-Glucose 6-phosphate. Polyphosphate + beta-D-Glucose <=> Polyphosphate + beta-D-Glucose 6-phosphate (R02187, EC 2.7.1.63). Catalysed by polyphosphate glucokinase: Celf_1033, Celf_2244.
* alpha-D-Glucose <=> Dextrin. Dextrin + H2O <=> D-Glucose + Dextrin (R01791, EC 3.2.1.10). Catalysed by oligo-1,6-glucosidase: Celf_2714.
* alpha-D-Glucose 6-phosphate <=> alpha-D-Glucose. Protein N(pi)-phospho-L-histidine + D-Glucose <=> Protein histidine + alpha-D-Glucose 6-phosphate (R02738, EC 2.7.1.199). Catalysed by sugar PTS system EIIA component: Celf_1410.
* CTP <=> CMP. CTP + H2O <=> CMP + Diphosphate (R00515, EC 3.6.1.-). Catalysed by nucleoside triphosphate pyrophosphatase: Celf_2845.
* CMP <=> Cytosine. CMP + H2O <=> Cytosine + D-Ribose 5-phosphate (R00510, EC 3.2.2.10). Catalysed by pyrimidine/purine-5'-nucleotide nucleosidase: Celf_2888, Celf_3693.
* CMP <=> Cytidine. CMP + H2O <=> Cytidine + Orthophosphate (R00511, EC 3.1.3.5). Catalysed by 5'-nucleotidase: Celf_1653; 5'-nucleotidase: Celf_3257; 5'/3'-nucleotidase: Celf_3165.
* Cytidine <=> Uridine. Cytidine + H2O <=> Uridine + Ammonia (R01878, EC 3.5.4.5). Catalysed by cytidine deaminase: Celf_2861.
* CDP <=> CMP. ATP + CMP <=> ADP + CDP (R00512, EC 2.7.4.25). Catalysed by CMP/dCMP kinase: Celf_1882.
* dCTP <=> dUTP. dCTP + H2O <=> dUTP + Ammonia (R02325, EC 3.5.4.13). Catalysed by dCTP deaminase: Celf_0318.
* dUDP <=> dUMP. ATP + dUMP <=> ADP + dUDP (R02098, EC 2.7.4.9). Catalysed by dTMP kinase: Celf_0482.
* dUTP <=> UTP. UTP + Formate <=> dUTP + CO2 + H2O (R11635, EC 1.1.98.6). Catalysed by ribonucleoside-triphosphate reductase (formate): Celf_0848, Celf_3500.
* CTP <=> dCTP. CTP + Formate <=> dCTP + CO2 + H2O (R11636, EC 1.1.98.6). Catalysed by ribonucleoside-triphosphate reductase (formate): Celf_0848, Celf_3500.
* L-Serine <=> L-Cysteine. L-Serine + Hydrogen sulfide <=> L-Cysteine + H2O (R00891, EC 4.2.1.22). Catalysed by cystathionine beta-synthase: Celf_0310, Celf_2962.
* L-Serine <=> 5,10-Methylenetetrahydromethanopterin. L-Serine + 5,6,7,8-Tetrahydromethanopterin <=> 5,10-Methylenetetrahydromethanopterin + Glycine + H2O (R09099, EC 2.1.2.1). Catalysed by glycine hydroxymethyltransferase: Celf_1135.
* Chitin <=> N-Acetyl-D-glucosamine. Chitin + H2O <=> N-Acetyl-D-glucosamine + Chitin (R01206, EC 3.2.1.14). Catalysed by chitinase: Celf_3161.
* Chitin <=> Chitobiose. Chitin + H2O <=> Chitobiose + Chitin (R02334, EC 3.2.1.14). Catalysed by chitinase: Celf_3161.
* Chitobiose <=> N-Acetyl-D-glucosamine. Chitobiose + H2O <=> 2 N-Acetyl-D-glucosamine (R00022, EC 3.2.1.52). Catalysed by beta-N-acetylhexosaminidase: Celf_0080, Celf_2983; hexosaminidase: Celf_3081.
* Uroporphyrinogen I <=> Coproporphyrinogen I. Uroporphyrinogen I <=> Coproporphyrinogen I + 4 CO2 (R04972, EC 4.1.1.37). Catalysed by uroporphyrinogen decarboxylase: Celf_0240.
* Heme <=> Heme O. Heme + H2O + trans,trans-Farnesyl diphosphate <=> Heme O + Diphosphate (R07411, EC 2.5.1.141). Catalysed by heme o synthase: Celf_1874.
* Heme O <=> Heme A. Heme O + H2O + 2 Acceptor <=> Heme A + 2 Reduced acceptor (R07412, EC 1.17.99.9). Catalysed by heme a synthase: Celf_1689.
* Heme <=> Biliverdin. Heme + 6 Reduced ferredoxin + 3 Oxygen + 6 H+ <=> Biliverdin + Fe2+ + CO + 6 Oxidized ferredoxin + 3 H2O (R11579, EC 1.14.15.20). Catalysed by heme oxygenase (biliverdin-producing, ferredoxin): Celf_2819.
* Hydroxyproline <=> L-1-Pyrroline-3-hydroxy-5-carboxylate. Hydroxyproline + NAD+ <=> L-1-Pyrroline-3-hydroxy-5-carboxylate + NADH + H+ (R03291, EC 1.5.1.2). Catalysed by pyrroline-5-carboxylate reductase: Celf_0868.
* Hydroxyproline <=> L-1-Pyrroline-3-hydroxy-5-carboxylate. Hydroxyproline + NADP+ <=> L-1-Pyrroline-3-hydroxy-5-carboxylate + NADPH + H+ (R03293, EC 1.5.1.2). Catalysed by pyrroline-5-carboxylate reductase: Celf_0868.
* alpha-D-Ribose 1-phosphate <=> D-Ribose 5-phosphate (R01057, EC 5.4.2.2). Catalysed by phosphoglucomutase: Celf_3610.
* UMP <=> UTP. UTP + H2O <=> UMP + Diphosphate (R00662, EC 3.6.1.-). Catalysed by nucleoside triphosphate pyrophosphatase: Celf_2845.
* UMP <=> Uridine. UMP + H2O <=> Uridine + Orthophosphate (R00963, EC 3.1.3.5). Catalysed by 5'-nucleotidase: Celf_1653; 5'-nucleotidase: Celf_3257; 5'/3'-nucleotidase: Celf_3165.
* UMP <=> Uracil. UMP + Diphosphate <=> Uracil + 5-Phospho-alpha-D-ribose 1-diphosphate (R00966, EC 2.4.2.9). Catalysed by uracil phosphoribosyltransferase: Celf_3485; pyrimidine operon attenuation protein / uracil phosphoribosyltransferase: Celf_1982.
* UMP <=> Uracil. UMP + H2O <=> Uracil + D-Ribose 5-phosphate (R12955, EC 3.2.2.10). Catalysed by pyrimidine/purine-5'-nucleotide nucleosidase: Celf_2888, Celf_3693.
* Thiamin diphosphate <=> Thiamin monophosphate. Thiamin diphosphate + H2O <=> Thiamin monophosphate + Orthophosphate (R00615, EC 3.6.1.-). Catalysed by ribosome biogenesis GTPase / thiamine phosphate phosphatase: Celf_2667, Celf_3185.
* Thiamin diphosphate <=> Thiamin triphosphate. Thiamin diphosphate + ADP <=> Thiamin triphosphate + AMP (R11319, EC 2.7.4.3). Catalysed by adenylate kinase: Celf_1022.
* Inositol 1-phosphate <=> myo-Inositol. Inositol 1-phosphate + H2O <=> myo-Inositol + Orthophosphate (R01185, EC 3.1.3.25). Catalysed by myo-inositol-1(or 4)-monophosphatase: Celf_2151.
* 1-Phosphatidyl-D-myo-inositol <=> Phosphatidyl-myo-inositol monomannoside. GDP-D-mannose + 1-Phosphatidyl-D-myo-inositol <=> GDP + Phosphatidyl-myo-inositol monomannoside (R12038, EC 2.4.1.345). Catalysed by phosphatidyl-myo-inositol alpha-mannosyltransferase: Celf_2038.
* Phosphatidyl-myo-inositol monomannoside <=> Triacylated phosphatidyl-myo-inositol monomannoside. Acyl-CoA + Phosphatidyl-myo-inositol monomannoside <=> CoA + Triacylated phosphatidyl-myo-inositol monomannoside (R12039, EC 2.3.1.265). Catalysed by phosphatidylinositol dimannoside acyltransferase: Celf_2039.
* Phosphatidyl-myo-inositol dimannoside <=> Triacylated phosphatidyl-myo-inositol dimannoside. Acyl-CoA + Phosphatidyl-myo-inositol dimannoside <=> CoA + Triacylated phosphatidyl-myo-inositol dimannoside (R12042, EC 2.3.1.265). Catalysed by phosphatidylinositol dimannoside acyltransferase: Celf_2039.
* Menaquinone <=> Menaquinol. Menaquinone + H+ + NADH <=> Menaquinol + NAD+ (R02964, EC 1.6.5.2). Catalysed by NAD(P)H dehydrogenase (quinone): Celf_3682.
* 2-Polyprenyl-6-methoxy-1,4-benzoquinone <=> 2-Polyprenyl-3-methyl-6-methoxy-1,4-benzoquinone. 2-Polyprenyl-6-methoxy-1,4-benzoquinone + S-Adenosyl-L-methionine <=> 2-Polyprenyl-3-methyl-6-methoxy-1,4-benzoquinone + S-Adenosyl-L-homocysteine (R08774). Catalysed by demethylmenaquinone methyltransferase / 2-methoxy-6-polyprenyl-1,4-benzoquinol methylase: Celf_0931.
* Links Ubiquinol and Ubiquinone. 2 Ubiquinol + Oxygen + 4 H+ <=> 2 Ubiquinone + 2 H2O + 4 H+ (R11325, EC 7.1.1.7). Catalysed by cytochrome bd ubiquinol oxidase subunit I: Celf_2429; cytochrome bd ubiquinol oxidase subunit II: Celf_2430.
* meso-2,6-Diaminoheptanedioate <=> UDP-N-acetylmuramoyl-L-alanyl-gamma-D-glutamyl-meso-2,6-diaminopimelate. ATP + UDP-N-acetylmuramoyl-L-alanyl-D-glutamate + meso-2,6-Diaminoheptanedioate <=> ADP + Orthophosphate + UDP-N-acetylmuramoyl-L-alanyl-gamma-D-glutamyl-meso-2,6-diaminopimelate (R02788, EC 6.3.2.13). Catalysed by UDP-N-acetylmuramoyl-L-alanyl-D-glutamate--2,6-diaminopimelate ligase: Celf_1611.
* UDP-N-acetylmuramoyl-L-alanyl-gamma-D-glutamyl-meso-2,6-diaminopimelate <=> UDP-N-acetylmuramoyl-L-alanyl-D-glutamyl-6-carboxy-L-lysyl-D-alanyl-D-alanine. ATP + UDP-N-acetylmuramoyl-L-alanyl-gamma-D-glutamyl-meso-2,6-diaminopimelate + D-Alanyl-D-alanine <=> ADP + Orthophosphate + UDP-N-acetylmuramoyl-L-alanyl-D-glutamyl-6-carboxy-L-lysyl-D-alanyl-D-alanine (R04617, EC 6.3.2.10). Catalysed by UDP-N-acetylmuramoyl-tripeptide--D-alanyl-D-alanine ligase: Celf_1612.
* UDP-N-acetylmuramoyl-L-alanyl-D-glutamyl-6-carboxy-L-lysyl-D-alanyl-D-alanine <=> Undecaprenyl-diphospho-N-acetylmuramoyl-L-alanyl-D-glutamyl-meso-2,6-diaminopimeloyl-D-alanyl-D-alanine. UDP-N-acetylmuramoyl-L-alanyl-D-glutamyl-6-carboxy-L-lysyl-D-alanyl-D-alanine + di-trans,poly-cis-Undecaprenyl phosphate <=> UMP + Undecaprenyl-diphospho-N-acetylmuramoyl-L-alanyl-D-glutamyl-meso-2,6-diaminopimeloyl-D-alanyl-D-alanine (R05630, EC 2.7.8.13). Catalysed by phospho-N-acetylmuramoyl-pentapeptide-transferase: Celf_1613.
* Undecaprenyl-diphospho-N-acetylmuramoyl-L-alanyl-D-glutamyl-meso-2,6-diaminopimeloyl-D-alanyl-D-alanine <=> Undecaprenyl-diphospho-N-acetylmuramoyl-(N-acetylglucosamine)-L-alanyl-D-glutamyl-meso-2,6-diaminopimeloyl-D-alanyl-D-alanine. Undecaprenyl-diphospho-N-acetylmuramoyl-L-alanyl-D-glutamyl-meso-2,6-diaminopimeloyl-D-alanyl-D-alanine + UDP-N-acetyl-alpha-D-glucosamine <=> Undecaprenyl-diphospho-N-acetylmuramoyl-(N-acetylglucosamine)-L-alanyl-D-glutamyl-meso-2,6-diaminopimeloyl-D-alanyl-D-alanine + UDP (R05032, EC 2.4.1.227). Catalysed by UDP-N-acetylglucosamine--N-acetylmuramyl-(pentapeptide) pyrophosphoryl-undecaprenol N-acetylglucosamine transferase: Celf_1616.
* Sucrose <=> D-Glucose + D-Fructose. Sucrose + H2O <=> D-Fructose + D-Glucose (R00801, EC 3.2.1.10, 3.2.1.20). Catalysed by oligo-1,6-glucosidase: Celf_2714; alpha-glucosidase: Celf_1276, Celf_2283, Celf_2311, Celf_2316.
* Sucrose <=> D-Glucose 1-phosphate. Sucrose + Orthophosphate <=> D-Fructose + D-Glucose 1-phosphate (R00803, EC 2.4.1.7). Catalysed by sucrose phosphorylase: Celf_1186.
* alpha,alpha-Trehalose <=> D-Glucose. alpha,alpha-Trehalose + H2O <=> 2 D-Glucose (R00010, EC 3.2.1.28). Catalysed by alpha,alpha-trehalase: Celf_0293.
* alpha,alpha-Trehalose <=> D-Glucose. alpha,alpha-Trehalose + Orthophosphate <=> D-Glucose + beta-D-Glucose 1-phosphate (R02727, EC 2.4.1.64). Catalysed by alpha,alpha-trehalose phosphorylase: Celf_1886.
* UDP-glucose <=> alpha,alpha'-Trehalose 6-phosphate. UDP-glucose + alpha-D-Glucose 6-phosphate <=> UDP + alpha,alpha'-Trehalose 6-phosphate (R02737, EC 2.4.1.15). Catalysed by trehalose 6-phosphate synthase: Celf_0618.
* alpha,alpha'-Trehalose 6-phosphate <=> alpha,alpha-Trehalose. alpha,alpha'-Trehalose 6-phosphate + H2O <=> alpha,alpha-Trehalose + Orthophosphate (R02778, EC 3.1.3.12). Catalysed by trehalose 6-phosphate phosphatase: Celf_0617.
* Cellulose <=> Cellobiose. Cellulose + H2O <=> Cellulose + Cellobiose (R02886, EC 3.2.1.91). Catalysed by cellulose 1,4-beta-cellobiosidase: Celf_1925.
* Cellobiose <=> D-Glucose. Cellobiose + H2O <=> 2 D-Glucose (R00306, EC 3.2.1.21). Catalysed by beta-glucosidase: Celf_0140, Celf_0468, Celf_0583, Celf_2053, Celf_2791, Celf_3372, Celf_3472; beta-glucosidase: Celf_2783.
* Cellobiose <=> D-Glucose 1-phosphate. Cellobiose + Orthophosphate <=> D-Glucose 1-phosphate + D-Glucose (R00952, EC 2.4.1.20). Catalysed by cellobiose phosphorylase: Celf_0317.
* Cellulose <=> Cellodextrin. Cellulose + H2O <=> Cellulose + Cellodextrin (R11307, EC 3.2.1.4). Catalysed by endoglucanase: Celf_0019, Celf_0045, Celf_0233, Celf_0376, Celf_1230, Celf_1481, Celf_1537, Celf_1705, Celf_1924, Celf_3184.
* Cellodextrin <=> Cellobiose. Cellodextrin + (n-2) H2O <=> (n-2) D-Glucose + Cellobiose (R02887, EC 3.2.1.21). Catalysed by beta-glucosidase: Celf_0140, Celf_0468, Celf_0583, Celf_2053, Celf_2791, Celf_3372, Celf_3472; beta-glucosidase: Celf_2783.
* Cellodextrin <=> Cellobiose (R11308, EC 3.2.1.4, 3.2.1.91). Catalysed by endoglucanase: Celf_0019, Celf_0045, Celf_0233, Celf_0376, Celf_1230, Celf_1481, Celf_1537, Celf_1705, Celf_1924, Celf_3184; cellulose 1,4-beta-cellobiosidase: Celf_1925.
* beta-D-Glucoside <=> D-Glucose. beta-D-Glucoside + H2O <=> D-Glucose + ROH (R03527, EC 3.2.1.21). Catalysed by beta-glucosidase: Celf_0140, Celf_0468, Celf_0583, Celf_2053, Celf_2791, Celf_3372, Celf_3472; beta-glucosidase: Celf_2783.
* L-Xylulose <=> L-Xylulose 1-phosphate. ATP + L-Xylulose <=> ADP + L-Xylulose 1-phosphate (R01902, EC 2.7.1.5). Catalysed by rhamnulokinase: Celf_3012, Celf_3306.
* L-Xylulose 1-phosphate <=> Glycolaldehyde. L-Xylulose 1-phosphate <=> Glycerone phosphate + Glycolaldehyde (R01785, EC 4.1.2.19). Catalysed by rhamnulose-1-phosphate aldolase: Celf_3013.
* L-Arabinose <=> L-Ribulose (R01761, EC 5.3.1.4). Catalysed by L-arabinose isomerase: Celf_0872.
* O-Succinyl-L-homoserine <=> 2-Oxobutanoate. O-Succinyl-L-homoserine + H2O <=> 2-Oxobutanoate + Succinate + Ammonia (R00999, EC 2.5.1.48). Catalysed by cystathionine gamma-synthase: Celf_2452, Celf_2951.
* O-Succinyl-L-homoserine <=> L-Homocysteine. O-Succinyl-L-homoserine + Hydrogen sulfide <=> L-Homocysteine + Succinate (R01288, EC 2.5.1.48, 2.5.1.-). Catalysed by cystathionine gamma-synthase: Celf_2452, Celf_2951; O-succinylhomoserine sulfhydrylase: Celf_3205.
* 3-Hydroxyanthranilate <=> Cinnavalininate. 2 3-Hydroxyanthranilate + 4 Oxygen <=> Cinnavalininate + 2 Superoxide + 2 Hydrogen peroxide + 2 H+ (R02670, EC 1.11.1.6). Catalysed by catalase: Celf_1643.
* Nicotinate D-ribonucleotide <=> Nicotinate. Nicotinate D-ribonucleotide + Diphosphate + ADP + Orthophosphate <=> Nicotinate + 5-Phospho-alpha-D-ribose 1-diphosphate + ATP + H2O + H+ (R01724, EC 6.3.4.21). Catalysed by nicotinate phosphoribosyltransferase: Celf_1357.
* Nicotinate <=> Nicotinamide. Nicotinamide + H2O <=> Nicotinate + Ammonia (R01268, EC 3.5.1.19). Catalysed by nicotinamidase/pyrazinamidase: Celf_3076.
* Nicotinate D-ribonucleotide <=> Deamino-NAD+. Deamino-NAD+ + H2O <=> AMP + Nicotinate D-ribonucleotide (R03004, EC 3.6.1.22). Catalysed by NAD+ diphosphatase: Celf_1169.
* Nicotinate D-ribonucleotide <=> Nicotinate D-ribonucleoside. Nicotinate D-ribonucleotide + H2O <=> Nicotinate D-ribonucleoside + Orthophosphate (R03346, EC 3.1.3.5). Catalysed by 5'-nucleotidase: Celf_1653; 5'-nucleotidase: Celf_3257; 5'/3'-nucleotidase: Celf_3165.
* Nicotinate D-ribonucleoside <=> Nicotinate. Nicotinate D-ribonucleoside + Orthophosphate <=> Nicotinate + alpha-D-Ribose 1-phosphate + H+ (R02295, EC 2.4.2.1). Catalysed by purine-nucleoside phosphorylase: Celf_2853.
* NAD+ <=> NADP+. ATP + NAD+ <=> ADP + NADP+ (R00104, EC 2.7.1.23). Catalysed by NAD+ kinase: Celf_1676.
* NAD+ <=> NADP+. NADPH + NAD+ <=> NADP+ + NADH (R00112, EC 1.6.1.1). Catalysed by NAD(P) transhydrogenase: Celf_3425.
* NAD+ <=> NADP+. NADPH + NAD+ + H+ <=> NADP+ + NADH + H+ (R13176, EC 7.1.1.1). Catalysed by proton-translocating NAD(P)+ transhydrogenase subunit alpha: Celf_3027; proton-translocating NAD(P)+ transhydrogenase subunit beta: Celf_3026.
* dGDP <=> dGTP. dGTP + Pyruvate <=> dGDP + Phosphoenolpyruvate (R01858, EC 2.7.1.40). Catalysed by pyruvate kinase: Celf_1813.
* dGDP <=> dGMP. ATP + dGMP <=> ADP + dGDP (R02090, EC 2.7.4.8). Catalysed by guanylate kinase: Celf_1974.
* dCDP <=> dCMP. ATP + dCMP <=> ADP + dCDP (R01665, EC 2.7.4.25). Catalysed by CMP/dCMP kinase: Celf_1882.
* Links Enzyme N6-(lipoyl)lysine + 4-Methyl-2-oxopentanoate and [Dihydrolipoyllysine-residue (2-methylpropanoyl)transferase] S-(3-methylbutanoyl)dihydrolipoyllysine. 4-Methyl-2-oxopentanoate + Enzyme N6-(lipoyl)lysine <=> [Dihydrolipoyllysine-residue (2-methylpropanoyl)transferase] S-(3-methylbutanoyl)dihydrolipoyllysine + CO2 (R01702, EC 1.2.4.4). Catalysed by 2-oxoisovalerate dehydrogenase E1 component subunit alpha: Celf_0252, Celf_2561; 2-oxoisovalerate dehydrogenase E1 component subunit beta: Celf_0253, Celf_2562.
* 1,4-beta-D-Mannan <=> D-Mannose. 1,4-beta-D-Mannan + (n-1) H2O <=> n D-Mannose (R01332, EC 3.2.1.78). Catalysed by mannan endo-1,4-beta-mannosidase: Celf_0862.
* L-Alanine <=> Pyruvate. L-Alanine + NAD+ + H2O <=> Pyruvate + Ammonia + NADH + H+ (R00396, EC 1.4.1.1). Catalysed by alanine dehydrogenase: Celf_1771.
* L-Alanine <=> D-Alanine (R00401, EC 5.1.1.1). Catalysed by alanine racemase: Celf_0506, Celf_1053.
* 2,3-Dihydroxytoluene <=> 2-Hydroxy-6-keto-2,4-heptadienoate. 2,3-Dihydroxytoluene + Oxygen <=> 2-Hydroxy-6-keto-2,4-heptadienoate (R04089, EC 1.13.11.2). Catalysed by catechol 2,3-dioxygenase: Celf_3003; catechol 2,3-dioxygenase: Celf_2386.
* L-Citrulline <=> L-Arginine. L-Arginine + H2O <=> L-Citrulline + Ammonia (R00552, EC 3.5.3.6). Catalysed by arginine deiminase: Celf_2082.
* Indole <=> L-Tryptophan. L-Serine + Indole <=> L-Tryptophan + H2O (R00674, EC 4.2.1.20). Catalysed by tryptophan synthase alpha chain: Celf_1809; tryptophan synthase beta chain: Celf_1808; tryptophan synthase beta chain: Celf_1658.
* D-Gluconic acid <=> 6-Phospho-D-gluconate. ATP + D-Gluconic acid <=> ADP + 6-Phospho-D-gluconate (R01737, EC 2.7.1.12). Catalysed by gluconokinase: Celf_3618.
* 2-Dehydro-3-deoxy-D-gluconate <=> (4S)-4,6-Dihydroxy-2,5-dioxohexanoate. 2-Dehydro-3-deoxy-D-gluconate + NAD+ <=> (4S)-4,6-Dihydroxy-2,5-dioxohexanoate + NADH + H+ (R01542, EC 1.1.1.127). Catalysed by 2-dehydro-3-deoxy-D-gluconate 5-dehydrogenase: Celf_3344.
* O-Phospho-L-serine <=> L-Cysteine. O-Phospho-L-serine + Hydrogen sulfide <=> L-Cysteine + Orthophosphate (R07274, EC 2.5.1.47). Catalysed by cysteine synthase: Celf_1419.
* Thymine <=> Thymidine. Thymidine + Orthophosphate <=> Thymine + 2-Deoxy-D-ribose 1-phosphate (R01570, EC 2.4.2.4). Catalysed by thymidine phosphorylase: Celf_2860.
* Thymidine <=> dTMP. ATP + Thymidine <=> ADP + dTMP (R01567, EC 2.7.1.21). Catalysed by thymidine kinase: Celf_2153.
* dTTP <=> dTMP. dTTP + H2O <=> dTMP + Diphosphate (R11323, EC 3.6.1.-). Catalysed by nucleoside triphosphate pyrophosphatase: Celf_2845.
* dTMP <=> Thymine. dTMP + H2O <=> Thymine + 2-Deoxy-D-ribose 1-phosphate (R12956, EC 3.2.2.10). Catalysed by pyrimidine/purine-5'-nucleotide nucleosidase: Celf_2888, Celf_3693.
* Thymidine <=> dTMP. dTMP + H2O <=> Thymidine + Orthophosphate (R01569, EC 3.1.3.5). Catalysed by 5'-nucleotidase: Celf_1653; 5'-nucleotidase: Celf_3257; 5'/3'-nucleotidase: Celf_3165.
* 3-Oxopimeloyl-CoA <=> Glutaryl-CoA. 3-Oxopimeloyl-CoA + CoA <=> Glutaryl-CoA + Acetyl-CoA (R05586, EC 2.3.1.16). Catalysed by acetyl-CoA acyltransferase: Celf_2126.
* Biotin <=> Biotinyl-5'-AMP. ATP + Biotin <=> Diphosphate + Biotinyl-5'-AMP (R01074, EC 6.3.4.15). Catalysed by BirA family transcriptional regulator, biotin operon repressor / biotin---[acetyl-CoA-carboxylase] ligase: Celf_2839.
* Biotinyl-5'-AMP <=> Holo-[carboxylase]. Biotinyl-5'-AMP + Apo-[carboxylase] <=> AMP + Holo-[carboxylase] (R05145, EC 6.3.4.15). Catalysed by BirA family transcriptional regulator, biotin operon repressor / biotin---[acetyl-CoA-carboxylase] ligase: Celf_2839.
* HCO3- <=> CO2. HCO3- + H+ <=> CO2 + H2O (R10092, EC 4.2.1.1). Catalysed by carbonic anhydrase: Celf_2925.
* ADP-glucose <=> alpha-Maltose 1-phosphate. ADP-glucose + D-Glucose 1-phosphate <=> ADP + alpha-Maltose 1-phosphate (R11530, EC 2.4.1.342). Catalysed by alpha-maltose-1-phosphate synthase: Celf_1719.
* alpha-Maltose 1-phosphate <=> Amylose. alpha-Maltose 1-phosphate + Amylose(n) <=> Orthophosphate + Amylose(n+2) (R09994, EC 2.4.99.16). Catalysed by starch synthase (maltosyl-transferring): Celf_2761.
* Starch <=> Dextrin. Starch <=> Dextrin + Maltose (R02112, EC 3.2.1.1, 3.2.1.133). Catalysed by alpha-amylase: Celf_2317; cyclomaltodextrinase / maltogenic alpha-amylase / neopullulanase: Celf_3354; maltose alpha-D-glucosyltransferase / alpha-amylase: Celf_2762.
* Cyclomaltodextrin <=> Maltodextrin. Cyclomaltodextrin + H2O <=> Maltodextrin (R03122, EC 3.2.1.54). Catalysed by cyclomaltodextrinase / maltogenic alpha-amylase / neopullulanase: Celf_3354.
* Maltodextrin <=> Maltose. Maltodextrin + H2O <=> Maltose (R11262, EC 3.2.1.1, 3.2.1.133). Catalysed by alpha-amylase: Celf_2317; cyclomaltodextrinase / maltogenic alpha-amylase / neopullulanase: Celf_3354; maltose alpha-D-glucosyltransferase / alpha-amylase: Celf_2762.
* Maltose <=> D-Glucose. Maltose + H2O <=> 2 D-Glucose (R00028, EC 3.2.1.20). Catalysed by alpha-glucosidase: Celf_1276, Celf_2283, Celf_2311, Celf_2316.
* Maltose <=> alpha,alpha-Trehalose (R01557, EC 5.4.99.16). Catalysed by maltose alpha-D-glucosyltransferase / alpha-amylase: Celf_2762.
* Maltose <=> D-Glucose. Amylose + n D-Glucose <=> n Maltose (R05196, EC 2.4.1.25). Catalysed by 4-alpha-glucanotransferase: Celf_1397.
* Maltose <=> alpha-Maltose 1-phosphate. ATP + Maltose <=> ADP + alpha-Maltose 1-phosphate (R09945, EC 2.7.1.175). Catalysed by maltokinase: Celf_2763.
* Tetrahydrobiopterin <=> 4a-Hydroxytetrahydrobiopterin. L-Phenylalanine + Tetrahydrobiopterin + Oxygen <=> L-Tyrosine + 4a-Hydroxytetrahydrobiopterin (R07211, EC 1.14.16.1). Catalysed by phenylalanine-4-hydroxylase: Celf_2069.
* 4a-Hydroxytetrahydrobiopterin <=> Dihydrobiopterin. 4a-Hydroxytetrahydrobiopterin <=> Dihydrobiopterin + H2O (R04734, EC 4.2.1.96). Catalysed by 4a-hydroxytetrahydrobiopterin dehydratase: Celf_2731.
* Tetrahydrobiopterin <=> 7,8-Dihydrobiopterin. Tetrahydrobiopterin + NADP+ <=> 7,8-Dihydrobiopterin + NADPH + H+ (R11765, EC 1.5.1.3). Catalysed by dihydrofolate reductase: Celf_1550.
* Naringenin 7-O-beta-D-glucoside <=> Naringin. Naringin + H2O <=> Naringenin 7-O-beta-D-glucoside + beta-L-Rhamnose (R13064, EC 3.2.1.40). Catalysed by alpha-L-rhamnosidase: Celf_2980.
* Naringenin <=> Naringenin 7-O-beta-D-glucoside. Naringenin 7-O-beta-D-glucoside + H2O <=> Naringenin + beta-D-Glucose (R13081, EC 3.2.1.21). Catalysed by beta-glucosidase: Celf_0140, Celf_0468, Celf_0583, Celf_2053, Celf_2791, Celf_3372, Celf_3472; beta-glucosidase: Celf_2783.
* L-2,4-Diaminobutanoate <=> 1,3-Diaminopropane. L-2,4-Diaminobutanoate <=> 1,3-Diaminopropane + CO2 (R07650, EC 4.1.1.86). Catalysed by L-2,4-diaminobutyrate decarboxylase: Celf_3060.
* (S)-4-Hydroxymandelonitrile <=> Dhurrin. Dhurrin + H2O <=> (S)-4-Hydroxymandelonitrile + beta-D-Glucose (R10035, EC 3.2.1.21). Catalysed by beta-glucosidase: Celf_0140, Celf_0468, Celf_0583, Celf_2053, Celf_2791, Celf_3372, Celf_3472; beta-glucosidase: Celf_2783.
* Reduced FMN <=> FMN. Reduced FMN + NADP+ <=> FMN + NADPH + H+ (R05706, EC 1.5.1.38). Catalysed by FMN reductase: Celf_0819, Celf_3462.
* 2-Hydroxyhepta-2,4-dienedioate <=> 2,4-Dihydroxyhept-2-enedioate. 2-Hydroxyhepta-2,4-dienedioate + H2O <=> 2,4-Dihydroxyhept-2-enedioate (R06897, EC 4.2.1.-). Catalysed by 2-oxo-hept-3-ene-1,7-dioate hydratase: Celf_2076.
* 2-Oxohept-3-enedioate <=> 2,4-Dihydroxyhept-2-enedioate. 2-Oxohept-3-enedioate + H2O <=> 2,4-Dihydroxyhept-2-enedioate (R04132, EC 4.2.1.-). Catalysed by 2-oxo-hept-3-ene-1,7-dioate hydratase: Celf_2076.
* 5-Oxoproline <=> L-Glutamate. ATP + 5-Oxoproline + 2 H2O <=> ADP + Orthophosphate + L-Glutamate (R00251, EC 3.5.2.9). Catalysed by 5-oxoprolinase (ATP-hydrolysing) subunit A: Celf_0845.
* Propanoate <=> Propanoyl phosphate. ATP + Propanoate <=> ADP + Propanoyl phosphate (R01353, EC 2.7.2.1). Catalysed by acetate kinase: Celf_1085.
* D-Tagatose 6-phosphate <=> D-Tagatose 1,6-bisphosphate. D-Tagatose 6-phosphate + ATP <=> D-Tagatose 1,6-bisphosphate + ADP (R03236, EC 2.7.1.11). Catalysed by ATP-dependent phosphofructokinase / diphosphate-dependent phosphofructokinase: Celf_1847, Celf_3566.
* myo-Inositol 4-phosphate <=> myo-Inositol. myo-Inositol 4-phosphate + H2O <=> myo-Inositol + Orthophosphate (R01186, EC 3.1.3.25). Catalysed by myo-inositol-1(or 4)-monophosphatase: Celf_2151.
* Glycerone <=> Glycerone phosphate. Phosphoenolpyruvate + Glycerone <=> Pyruvate + Glycerone phosphate (R01012, EC 2.7.1.121). Catalysed by phosphoenolpyruvate---glycerone phosphotransferase subunit DhaK: Celf_1485; phosphoenolpyruvate---glycerone phosphotransferase subunit DhaL: Celf_1486; phosphoenolpyruvate---glycerone phosphotransferase subunit DhaM: Celf_1487.
* 3,4-Dihydroxymandelaldehyde <=> 3,4-Dihydroxyphenylethyleneglycol. 3,4-Dihydroxyphenylethyleneglycol + NAD+ <=> 3,4-Dihydroxymandelaldehyde + NADH + H+ (R04880, EC 1.1.1.1). Catalysed by acetaldehyde dehydrogenase / alcohol dehydrogenase: Celf_2832.
* L-Glutamate 5-semialdehyde <=> L-Glutamate. L-Glutamate 5-semialdehyde + NAD+ + H2O <=> L-Glutamate + NADH + H+ (R00245, EC 1.2.1.88). Catalysed by RHH-type transcriptional regulator, proline utilization regulon repressor / proline dehydrogenase / delta 1-pyrroline-5-carboxylate dehydrogenase: Celf_1286.
* D-Galactose <=> D-Tagatose (R13545, EC 5.3.1.4). Catalysed by L-arabinose isomerase: Celf_0872.
* Arabinan <=> L-Arabinose. Arabinan + H2O <=> Arabinan + L-Arabinose (R01762, EC 3.2.1.55). Catalysed by alpha-L-arabinofuranosidase: Celf_0903, Celf_1746, Celf_3249, Celf_3321.
* Lactose <=> alpha-D-Glucose + D-Galactose. Lactose + H2O <=> alpha-D-Glucose + D-Galactose (R01678, EC 3.2.1.23). Catalysed by beta-galactosidase: Celf_3626.
* Raffinose <=> Sucrose. Raffinose + H2O <=> D-Galactose + Sucrose (R01103, EC 3.2.1.22). Catalysed by alpha-galactosidase: Celf_2718, Celf_2769.
* Melibiose <=> D-Glucose. Melibiose + H2O <=> D-Galactose + D-Glucose (R01101, EC 3.2.1.22). Catalysed by alpha-galactosidase: Celf_2718, Celf_2769.
* D-Gal alpha 1->6D-Gal alpha 1->6D-Glucose <=> D-Galactose. D-Gal alpha 1->6D-Gal alpha 1->6D-Glucose + H2O <=> D-Galactose + Melibiose (R05549, EC 3.2.1.22). Catalysed by alpha-galactosidase: Celf_2718, Celf_2769.
